# De Novo Triacylglycerol Biosynthesis TG(8:0/16:0/a-21:0) (SMP0102825, PW103865)

Organism: Mus musculus
Category: Metabolic

## Summary
A triglyceride (TG, triacylglycerol, TAG, or triacylglyceride) is an ester derived from glycerol and three fatty acids. Triglycerides are the main constituents of body fat in humans and other animals, as well as vegetable fat. They are also present in the blood to enable the bidirectional transference of adipose fat and blood glucose from the liver, and are a major component of human skin oils (Wikipedia). De novo biosynthesis of triglycerides is also known as the phosphatidic acid pathway, and it is mainly associated with the liver and adipose tissue. All membrane-localized enzymes are coloured dark green in the image. First, dihydroxyacetone phosphate (or glycerone phosphate) from glycolysis is used by the cytosolic enzyme glycerol-3-phosphate dehydrogenase [NAD(+)] to synthesize sn-glycerol 3-phosphate. Second, the mitochondrial outer membrane enzyme glycerol-3-phosphate acyltransferase esterifies an acyl-group to the sn-1 position of sn-glycerol 3-phosphate to form 1-acyl-sn-glycerol 3-phosphate (lysophosphatidic acid or LPA). The next three steps are localized to the endoplasmic reticulum membrane. The enzyme 1-acyl-sn-glycerol-3-phosphate acyltransferase converts LPA into phosphatidic acid (1,2-diacyl-sn-glycerol 3-phosphate) by esterifying an acyl-group to the sn-2 position of the glycerol backbone. Next, magnesium-dependent phosphatidate phosphatase catalyzes the conversion of phosphatidic acid into diacylglycerol. Last, the enzyme diacylglycerol O-acyltransferase synthesizes triacylglycerol from diacylglycerol and a fatty acyl-CoA.

## Steps
1. NADH + Dihydroxyacetone phosphate + Hydrogen Ion => NAD + Glycerol 3-phosphate; catalysed by Glycerol-3-phosphate dehydrogenase [NAD(+)], cytoplasmic (Gpd1)
2. Octanoyl-CoA + Glycerol 3-phosphate => Coenzyme A + LPA(8:0/0:0); catalysed by Glycerol-3-phosphate acyltransferase 1, mitochondrial (Gpam)
3. Transport: LPA(8:0/0:0) [Mitochondrial Outer Membrane] => LPA(8:0/0:0) [Endoplasmic Reticulum Membrane]
4. LPA(8:0/0:0) + Palmityl-CoA => Coenzyme A + PA(8:0/16:0); catalysed by 1-acyl-sn-glycerol-3-phosphate acyltransferase beta (Agpat2)
5. Water + PA(8:0/16:0) => DG(8:0/16:0/0:0) + Phosphate; catalysed by Phosphatidate phosphatase LPIN1 (Lpin1)
6. Anteisoheneicosanoyl-CoA + DG(8:0/16:0/0:0) => Coenzyme A + TG(8:0/16:0/a-21:0); catalysed by Diacylglycerol O-acyltransferase 1 (Dgat1)

## Linked pathways
Glycolysis via Dihydroxyacetone phosphate

## Proteins
Diacylglycerol O-acyltransferase 1 (Dgat1, Q9Z2A7); Glycerol-3-phosphate acyltransferase 1, mitochondrial (Gpam, Q61586); Phosphatidate phosphatase LPIN1 (Lpin1, Q91ZP3); 1-acyl-sn-glycerol-3-phosphate acyltransferase beta (Agpat2, Q8K3K7); Glycerol-3-phosphate dehydrogenase [NAD(+)], cytoplasmic (Gpd1, P13707)

## Metabolites
Anteisoheneicosanoyl-CoA; Coenzyme A; DG(8:0/16:0/0:0); Dihydroxyacetone phosphate; Glycerol 3-phosphate; Hydrogen Ion; LPA(8:0/0:0); NAD; NADH; Octanoyl-CoA; PA(8:0/16:0); Palmityl-CoA; Phosphate; TG(8:0/16:0/a-21:0); Water